Caprolactam degradation in Escherichia coli O7:K1 str. CE10
Subsystem of Path2Models BMID000000142490, a genome-scale metabolic model of Escherichia coli O7:K1 str. CE10. It holds 2 reactions and 2 genes.
The model assigns no subsystems; reactions are grouped by the KEGG pathway of their KEGG reaction, so a group may be only a fragment of its pathway. Arrows are two-way because the pipeline did not curate directions.

1. (S)-3-hydroxyacyl-CoA:NAD+ oxidoreductase, EC 1.1.1.157, 1.1.1.35
   H(+) + NADH(2-) + 3-oxoadipyl-CoA(5-) <=> 3-hydroxyadipyl-CoA + NAD(+)  (intracellular)
   Genes: CE10_2727 or CE10_4505

2. (3S)-3-hydroxyacyl-CoA hydro-lyase, EC 4.2.1.17
   H2O + 2,3-didehydroadipoyl-CoA <=> 3-hydroxyadipyl-CoA  (intracellular)
   Genes: CE10_2727 or CE10_4505